A KEGG organism pathway
Organism: Wolbachia endosymbiont of Aedes aegypti (Prokaryotes > Bacteria > Alphaproteobacteria > Wolbachia)
Derived from the reference map by orthology, which does not show that the pathway is active here.

Interactions and regulation (reference wiring, genes placed by orthology):
Key: -> activation, -| inhibition, => induced expression, =| repressed expression, --- binding, -+- dissociation, ..> indirect effect, -/- lost interaction, ... state change.
L0Z57_06375 [pleC] -> L0Z57_01085 [pleD] (phosphorylation)
L0Z57_01085 [pleD] is linked to 3',5'-Cyclic diGMP (relation type not given)

Genes:
L0Z57_01895: substrate-binding domain-containing protein [K02040]
L0Z57_04120: DegQ family serine endoprotease [K04771; EC 3.4.21.107]
L0Z57_02150: COX15/CtaA family protein [K02259; EC 1.17.99.9]
dnaA (L0Z57_00005): chromosomal replication initiator protein DnaA [K02313]
L0Z57_06555: glutamine synthetase [K01915; EC 6.3.1.2]
L0Z57_06375: two-component sensor histidine kinase [K07716; EC 2.7.13.3]
L0Z57_01085: PleD family two-component system response regulator [K02488; EC 2.7.7.65]
petA (L0Z57_05950): ubiquinol-cytochrome c reductase iron-sulfur subunit [K00411; EC 7.1.1.8]
L0Z57_05330: cytochrome b/b6 [K00412]
L0Z57_05325: cytochrome c1 [K00413]
L0Z57_03985: cytochrome c family protein [K08738]
L0Z57_03680: cytochrome ubiquinol oxidase subunit I [K00425; EC 7.1.1.7]
cydB (L0Z57_03685): cytochrome d ubiquinol oxidase subunit II [K00426; EC 7.1.1.7]
L0Z57_00330: TolC family protein [K12340]

The pathway described above: Two-component system - Wolbachia endosymbiont of Aedes aegypti
KEGG pathway weg02020
Class: Environmental Information Processing > Signal transduction
